Path2Models BMID000000141174: Phenylalanine metabolism
Organism: Neorickettsia sennetsu (strain Miyayama)
4 reactions and 1 gene.
The model assigns no subsystems; reactions are grouped by the KEGG pathway of their KEGG reaction, so a group may be only a fragment of its pathway. Arrows are two-way because the pipeline did not curate directions.

1. L-Phenylalanine:2-oxoglutarate aminotransferase, EC 2.6.1.1, 2.6.1.24, 2.6.1.42, 2.6.1.5, 2.6.1.57, 2.6.1.58, 2.6.1.60, 2.6.1.7, 2.6.1.9
   2-oxoglutarate + L-phenylalanine <=> keto-phenylpyruvate + L-glutamate  (intracellular)
   Genes: NSE_0758

2. L-phenylalanine:NAD+ oxidoreductase (deaminating), EC 1.4.1.20, 1.4.1.9
   H2O + NAD(+) + L-phenylalanine <=> H(+) + NADH(2-) + NH4(+) + keto-phenylpyruvate  (intracellular)
   Genes: NSE_0758

3. L-Phenylalanine:oxygen oxidoreductase (deaminating), EC 1.4.3.2
   H2O + dioxygen + L-phenylalanine <=> NH4(+) + keto-phenylpyruvate + hydrogen peroxide  (intracellular)
   Genes: NSE_0758

4. L-phenylalanine:pyruvate aminotransferase, EC 2.6.1.58
   pyruvate + L-phenylalanine <=> keto-phenylpyruvate + L-alanine zwitterion  (intracellular)
   Genes: NSE_0758